One subsystem of Generated from BioCyc Pathway/Genome Database (bernardnguyen/RetSynth), a genome-scale metabolic model of an organism or community that the file does not name: 13 reactions and 9 genes.

- CDP-1,2-dioctadecanoylglycerol + sn-glycerol 3-phosphate → CMP + phosphatidylglycerophosphate (dioctadecanoyl, n-C18:0) + H+ in the CCO-CYTOSOL. PHOSPHAGLYPSYN-RXN-CPD-12814/GLYCEROL-3P//CMP/CPD-12820/PROTON.44. (EC 2.7.8.5), encoded by (b1912) or (SAOUHSC_01260) or (HS01560) or () or (AT3G55030) or (AT2G39290).
- phosphatidylglycerophosphate (dioctadecanoyl, n-C18:0) + H2O → phosphatidylglycerol (dioctadecanoyl, n-C18:0) + phosphate in the CCO-CYTOSOL. PGPPHOSPHA-RXN-CPD-12820/WATER//CPD-12822/Pi.30. (EC 3.1.3.27), encoded by (b0418) or (b2560) or (b1278) or (SAOUHSC_01423) or ().
- CDP-1,2-dipalmitoylglycerol + sn-glycerol 3-phosphate → CMP + 1,2-dipalmitoyl-phosphatidylglycerol-phosphate + H+ in the CCO-CYTOSOL. PHOSPHAGLYPSYN-RXN-CPD-12815/GLYCEROL-3P//CMP/CPD-12821/PROTON.44. (EC 2.7.8.5), encoded by (b1912) or (SAOUHSC_01260) or (HS01560) or () or (AT3G55030) or (AT2G39290).
- 1,2-dipalmitoyl-phosphatidylglycerol-phosphate + H2O → 1,2-dipalmitoyl-phosphatidylglycerol + phosphate in the CCO-CYTOSOL. PGPPHOSPHA-RXN-CPD-12821/WATER//CPD-8260/Pi.29. (EC 3.1.3.27), encoded by (b0418) or (b2560) or (b1278) or (SAOUHSC_01423) or ().
- CDP-1,2-dicis-vaccenoylglycerol + sn-glycerol 3-phosphate → CMP + phosphatidylglycerolphosphate (1,2-di-cis-vaccenoyl) + H+ in the CCO-CYTOSOL. PHOSPHAGLYPSYN-RXN-CPD-18355/GLYCEROL-3P//CMP/CPD-18400/PROTON.44. (EC 2.7.8.5), encoded by (b1912) or (SAOUHSC_01260) or (HS01560) or () or (AT3G55030) or (AT2G39290).
- phosphatidylglycerolphosphate (1,2-di-cis-vaccenoyl) + H2O → phosphatidylglycerol (1,2-dicis-vaccenoyl) + phosphate in the CCO-CYTOSOL. PGPPHOSPHA-RXN-CPD-18400/WATER//CPD-18396/Pi.30. (EC 3.1.3.27), encoded by (b0418) or (b2560) or (b1278) or (SAOUHSC_01423) or ().
- CDP-1-cis-vaccenoyl-2-palmitoleoylglycerol + sn-glycerol 3-phosphate → CMP + phosphatidylglycerolphosphate (1-cis-vaccenoyl, 2-palmitoleoyl) + H+ in the CCO-CYTOSOL. PHOSPHAGLYPSYN-RXN-CPD-18357/GLYCEROL-3P//CMP/CPD-18399/PROTON.44. (EC 2.7.8.5), encoded by (b1912) or (SAOUHSC_01260) or (HS01560) or () or (AT3G55030) or (AT2G39290).
- CDP-1-palmitoyl-2-palmitoleoylglycerol + sn-glycerol 3-phosphate → CMP + phosphatidylglycerolphosphate (1-palmitoyl, 2-palmitoleoyl) + H+ in the CCO-CYTOSOL. PHOSPHAGLYPSYN-RXN-CPD-18358/GLYCEROL-3P//CMP/CPD-18359/PROTON.44. (EC 2.7.8.5), encoded by (b1912) or (SAOUHSC_01260) or (HS01560) or () or (AT3G55030) or (AT2G39290).
- CDP-1-myristoyl-2-palmitoleoylglycerol + sn-glycerol 3-phosphate → CMP + phosphatidylglycerolphosphate (1-myristoyl, 2-palmitoleoyl) + H+ in the CCO-CYTOSOL. PHOSPHAGLYPSYN-RXN-CPD-18387/GLYCEROL-3P//CMP/CPD-18397/PROTON.44. (EC 2.7.8.5), encoded by (b1912) or (SAOUHSC_01260) or (HS01560) or () or (AT3G55030) or (AT2G39290).
- phosphatidylglycerolphosphate (1-myristoyl, 2-palmitoleoyl) + H2O → phosphatidylglycerol (1-myristoyl, 2-palmitoleoyl) + phosphate in the CCO-CYTOSOL. PGPPHOSPHA-RXN-CPD-18397/WATER//CPD-18392/Pi.30. (EC 3.1.3.27), encoded by (b0418) or (b2560) or (b1278) or (SAOUHSC_01423) or ().
- CDP-1-palmitoyl-2-myristoylglycerol + sn-glycerol 3-phosphate → CMP + phosphatidylglycerolphosphate (1-palmitoyl, 2-myristoyl) + H+ in the CCO-CYTOSOL. PHOSPHAGLYPSYN-RXN-CPD-18391/GLYCEROL-3P//CMP/CPD-18398/PROTON.44. (EC 2.7.8.5), encoded by (b1912) or (SAOUHSC_01260) or (HS01560) or () or (AT3G55030) or (AT2G39290).
- phosphatidylglycerolphosphate (1-palmitoyl, 2-myristoyl) + H2O → phosphatidylglycerol (1-palmitoyl, 2-myristoyl) + phosphate in the CCO-CYTOSOL. PGPPHOSPHA-RXN-CPD-18398/WATER//CPD-18393/Pi.30. (EC 3.1.3.27), encoded by (b0418) or (b2560) or (b1278) or (SAOUHSC_01423) or ().
- phosphatidylglycerophosphate (dihexadec-9-enoyl, n-C16:1) + H2O → phosphatidylglycerol (dihexadec-9-enoyl, n-C16:1) + phosphate in the CCO-CYTOSOL. PGPPHOSPHA-RXN-CPD0-2230/WATER//CPD0-2330/Pi.30. (EC 3.1.3.27), encoded by (b0418) or (b2560) or (b1278) or (SAOUHSC_01423) or ().

Genes: b1912, SAOUHSC_01260, HS01560, AT3G55030, AT2G39290, b0418, b2560, b1278, SAOUHSC_01423

Subsystem: PWY-7817, PWY-5269, PWY0-1545, PWY4FS-7, PWY4FS-8, PHOSLIPSYN2-PWY, PWY-5668, PHOSLIPSYN-PWY